Fructose and Mannose Metabolism in an organism or community that the file does not name
Subsystem of iCT646 (ModelSEED/ModelSEEDDatabase), a genome-scale metabolic model of an organism or community that the file does not name. It holds 6 reactions and 6 genes.

1. fructose-1-phosphate kinase, EC 2.7.1.56
   ATP + D-Fructose 1-phosphate -> H+ + ADP + D-Fructose 1,6-bisphosphate  (cytoplasm)

2. mannose-1-phosphate guanylyltransferase, EC 2.7.7.13
   H+ + GTP + D-Mannose 1-phosphate -> Diphosphate + GDP-D-mannose  (cytoplasm)
   Genes: CTRG_03594

3. phosphomannomutase, EC 5.4.2.8
   D-Mannose 1-phosphate <-> D-Mannose 6-phosphate  (cytoplasm)
   Genes: CTRG_04654

4. mannose-6-phosphate isomerase, EC 5.3.1.8
   D-Mannose 6-phosphate <-> D-Fructose 6-phosphate  (cytoplasm)
   Genes: CTRG_01997

5. 6-phosphofructo-2-kinase, EC 2.7.1.105
   ATP + D-Fructose 6-phosphate -> H+ + ADP + D-Fructose 2,6-bisphosphate  (cytoplasm)
   Genes: CTRG_03252

6. Fructose-2,6-bisphosphate 2-phosphatase, EC 3.1.3.46
   H2O + D-Fructose 2,6-bisphosphate -> Phosphate + D-Fructose 6-phosphate  (cytoplasm)
   Genes: CTRG_03101 or CTRG_04637